One subsystem of reducedModel-iJO-EX_glc(e)-aerobic (zakandrewking/optSwap), a genome-scale metabolic model of Escherichia coli str. K-12 substr. MG1655: 27 reactions and 58 genes.

reaction | equation | compartment | EC | gene rule | PMID
ATP synthase (four protons for one ATP) (periplasm) | ADP [cytosol] + Phosphate [cytosol] + 4 H+ [periplasm] ⇌ ATP [cytosol] + 3 H+ [cytosol] + H2O [cytosol] | several | 3.6.3.14 | ((atpF and atpE and atpB) and (atpC and atpD and atpG and atpA and atpH) and atpI) or ((atpF and atpE and atpB) and (atpC and atpD and atpG and atpA and atpH)) | -
cytochrome oxidase bd (ubiquinol-8: 2 protons) (periplasm) | 2 H+ [cytosol] + 0.5 O2 [cytosol] + Ubiquinol-8 [cytosol] → H2O [cytosol] + Ubiquinone-8 [cytosol] + 2 H+ [periplasm] | several | - | (appC and appB) or (cydA and cydB) | -
cytochrome oxidase bo3 (ubiquinol-8: 4 protons) (periplasm) | 4 H+ [cytosol] + 0.5 O2 [cytosol] + Ubiquinol-8 [cytosol] → H2O [cytosol] + Ubiquinone-8 [cytosol] + 4 H+ [periplasm] | several | - | cyoD and cyoC and cyoB and cyoA | -
formate dehydrogenase (quinone-8) (periplasm) | 2 H+ [cytosol] + Ubiquinone-8 [cytosol] + Formate [periplasm] → Ubiquinol-8 [cytosol] + CO2 [periplasm] + H+ [periplasm] | several | - | (fdoI and fdoH and fdoG) or (fdnG and fdnH and fdnI) | -
glycerol-3-phosphate dehydrogenase (ubiquinone-8) | Glycerol 3-phosphate + Ubiquinone-8 → Dihydroxyacetone phosphate + Ubiquinol-8 | cytosol | - | (glpA and glpB and glpC) or glpD | -
glycerol-3-phosphate dehydrogenase (demethylmenaquinone-8) | 2-Demethylmenaquinone 8 + Glycerol 3-phosphate → 2-Demethylmenaquinol 8 + Dihydroxyacetone phosphate | cytosol | 1.1.99.5 | glpA and glpB and glpC | -
Glucose dehydrogenase (ubiquinone-8 as acceptor) (periplasm) | Ubiquinone-8 [cytosol] + D-Glucose [periplasm] + H2O [periplasm] → Ubiquinol-8 [cytosol] + D-Gluconate [periplasm] + H+ [periplasm] | several | - | gcd or yliI | -
L-Lactate dehydrogenase (ubiquinone) | L-Lactate + Ubiquinone-8 → Pyruvate + Ubiquinol-8 | cytosol | - | lldD or (ykgE and ykgF and ykgG) | -
pyruvate oxidase | H2O + Pyruvate + Ubiquinone-8 → Acetate + CO2 + Ubiquinol-8 | cytosol | - | poxB | -
D-lactate dehydrogenase | D-Lactate + Ubiquinone-8 → Pyruvate + Ubiquinol-8 | cytosol | - | dld | -
NADH dehydrogenase (ubiquinone-8 & 3 protons) (periplasm) | 4 H+ [cytosol] + Nicotinamide adenine dinucleotide - reduced [cytosol] + Ubiquinone-8 [cytosol] → Nicotinamide adenine dinucleotide [cytosol] + Ubiquinol-8 [cytosol] + 3 H+ [periplasm] | several | 1.6.5.3 | nuoN and nuoM and nuoL and nuoK and nuoJ and nuoI and nuoH and nuoG and nuoF and nuoE and nuoC and nuoB and nuoA | -
NADH dehydrogenase (demethylmenaquinone-8 & 3 protons) (periplasm) | 2-Demethylmenaquinone 8 [cytosol] + 4 H+ [cytosol] + Nicotinamide adenine dinucleotide - reduced [cytosol] → 2-Demethylmenaquinol 8 [cytosol] + Nicotinamide adenine dinucleotide [cytosol] + 3 H+ [periplasm] | several | 1.6.5.3 | nuoN and nuoM and nuoL and nuoK and nuoJ and nuoI and nuoH and nuoG and nuoF and nuoE and nuoC and nuoB and nuoA | -
NADH dehydrogenase (ubiquinone-8 ) | H+ + Nicotinamide adenine dinucleotide - reduced + Ubiquinone-8 → Nicotinamide adenine dinucleotide + Ubiquinol-8 | cytosol | - | ndh | -
NADH dehydrogenase (demethylmenaquinone-8 & 0 protons) | 2-Demethylmenaquinone 8 + H+ + Nicotinamide adenine dinucleotide - reduced → 2-Demethylmenaquinol 8 + Nicotinamide adenine dinucleotide | cytosol | - | ndh | -
NADPH Quinone Reductase (Ubiquinone-8) | H+ + Nicotinamide adenine dinucleotide phosphate - reduced + Ubiquinone-8 → Nicotinamide adenine dinucleotide phosphate + Ubiquinol-8 | cytosol | - | mdaB | -
NADPH Quinone Reductase (2-Demethylmenaquinone-8) | 2-Demethylmenaquinone 8 + H+ + Nicotinamide adenine dinucleotide phosphate - reduced → 2-Demethylmenaquinol 8 + Nicotinamide adenine dinucleotide phosphate | cytosol | - | mdaB | -
polyphosphate kinase | ATP + Diphosphate ⇌ ADP + Inorganic triphosphate | cytosol | - | ppk | -
polyphosphate kinase | ATP + Phosphate ⇌ ADP + Diphosphate | cytosol | - | ppk | -
succinate dehydrogenase (irreversible) | Ubiquinone-8 + Succinate → Fumarate + Ubiquinol-8 | cytosol | - | sdhC and sdhD and sdhA and sdhB | -
thioredoxin reductase (NADPH) | H+ + Nicotinamide adenine dinucleotide phosphate - reduced + Oxidized thioredoxin → Nicotinamide adenine dinucleotide phosphate + Reduced thioredoxin | cytosol | 1.6.4.5, 1.8.1.9 | (trxA and trxB) or (trxB and trxC) | -
cytochrome oxidase bd (menaquinol-8: 2 protons) (periplasm) | 2 H+ [cytosol] + Menaquinol 8 [cytosol] + 0.5 O2 [cytosol] → H2O [cytosol] + Menaquinone 8 [cytosol] + 2 H+ [periplasm] | several | - | appC and appB | -
Formate Dehydrogenase (menaquinone-8) (periplasm) | 2 H+ [cytosol] + Menaquinone 8 [cytosol] + Formate [periplasm] → Menaquinol 8 [cytosol] + CO2 [periplasm] + H+ [periplasm] | several | - | (fdnG and fdnH and fdnI) or (fdoI and fdoH and fdoG) | -
glycerol-3-phosphate dehydrogenase (menaquinone-8) | Glycerol 3-phosphate + Menaquinone 8 → Dihydroxyacetone phosphate + Menaquinol 8 | cytosol | - | glpA and glpB and glpC | -
L-Lactate dehydrogenase (menaquinone) | L-Lactate + Menaquinone 8 → Menaquinol 8 + Pyruvate | cytosol | - | lldD or (ykgE and ykgF and ykgG) | -
NADH dehydrogenase (menaquinone-8 & 0 protons) | H+ + Menaquinone 8 + Nicotinamide adenine dinucleotide - reduced → Menaquinol 8 + Nicotinamide adenine dinucleotide | cytosol | - | ndh | -
NADH dehydrogenase (menaquinone-8 & 3 protons) (periplasm) | 4 H+ [cytosol] + Menaquinone 8 [cytosol] + Nicotinamide adenine dinucleotide - reduced [cytosol] → Menaquinol 8 [cytosol] + Nicotinamide adenine dinucleotide [cytosol] + 3 H+ [periplasm] | several | 1.6.5.3 | nuoN and nuoM and nuoL and nuoK and nuoJ and nuoI and nuoH and nuoG and nuoF and nuoE and nuoC and nuoB and nuoA | -
NADPH Quinone Reductase (Menaquinone-8) | H+ + Menaquinone 8 + Nicotinamide adenine dinucleotide phosphate - reduced → Menaquinol 8 + Nicotinamide adenine dinucleotide phosphate | cytosol | - | mdaB | -

Subsystem: Oxidative Phosphorylation